One subsystem of output_orthofinder_from_IAI1 (PaulineGHG/aucomana), a genome-scale metabolic model of an organism or community that the file does not name: 3 reactions and 3 genes.

- 5-phospho-α-D-ribose 1-diphosphate + quinolinate + 2 H+ -> CO2 + β-nicotinate D-ribonucleotide + diphosphate in the cytosol. quinolinate phosphoribosyltransferase, encoded by LF82_1434.
- β-nicotinate D-ribonucleotide + ATP + H+ -> diphosphate + nicotinate adenine dinucleotide in the cytosol. nicotinic acid mononucleotide adenylyltransferase, NAD(P)-dependent, encoded by LF82_1435.
- ATP + L-glutamine + nicotinate adenine dinucleotide + H2O -> H+ + L-glutamate + AMP + diphosphate + NAD+ in the cytosol. NAD synthetase, NH3/glutamine-dependent, encoded by LF82_1436.

Subsystem: NAD biosynthesis from 2-amino-3-carboxymuconate semialdehyde